One subsystem of p_simiae_model_glucose_min (gestrellaa/p_simiae_modeling), a genome-scale metabolic model of an organism or community that the file does not name: 8 reactions and 16 genes.
The model file names no subsystems; reactions are grouped by the subsystem or pathway that their identifiers have in BiGG, VMH, KEGG or MetaCyc, so a group may be only a fragment of its pathway.

1. 2-Methyl-3-oxopropanoate:NAD+ oxidoreductase (CoA-propanoylating), EC 1.2.1.27
   NAD + CoA + 3-Oxo-2-methylpropanoate <-> NADH + CO2 + Propionyl-CoA  (cytosol)
   Genes: gene-AC1VVY_RS24660

2. propanoyl-CoA:oxaloacetate C-propanoyltransferase (thioester-hydrolysing, 1-carboxyethyl-forming), EC 2.3.3.5, 4.1.3.31
   H2O + Oxaloacetate + Propionyl-CoA -> CoA + H+ + 2-Methylcitrate  (cytosol)
   Genes: gene-AC1VVY_RS22005

3. 2-Hydroxybutane-1,2,3-tricarboxylate hydro-lyase, EC 4.2.1.79
   2-Methylcitrate <-> H2O + cis-2-Methylaconitate  (cytosol)
   Genes: gene-AC1VVY_RS21990

4. (2S,3R)-3-Hydroxybutane-1,2,3-tricarboxylate hydro-lyase, EC 4.2.1.99
   Methylisocitrate <-> H2O + cis-2-Methylaconitate  (cytosol)
   Genes: gene-AC1VVY_RS15955

5. propanoyl-CoA:phosphate propanoyltransferase, EC 2.3.1.-, 2.3.1.8, 2.3.1.222
   Phosphate + Propionyl-CoA <-> CoA + Propionyl phosphate  (cytosol)
   Genes: gene-AC1VVY_RS04635

6. (2S,3R)-3-hydroxybutane-1,2,3-tricarboxylate pyruvate-lyase (succinate-forming), EC 4.1.3.30
   Methylisocitrate <-> Pyruvate + Succinate  (cytosol)
   Genes: gene-AC1VVY_RS22010

7. Propionyladenylate:CoA propionyltransferase, EC 6.2.1.1, 6.2.1.17
   CoA + Propionyladenylate -> AMP + H+ + Propionyl-CoA  (cytosol)
   Genes: gene-AC1VVY_RS22670 and gene-AC1VVY_RS11835 and gene-AC1VVY_RS24885

8. Propane-1,3-diol:NAD+ 1-oxidoreductase, EC 1.1.1.202, 1.1.1.1
   NADH + H+ + Propanal <-> NAD + Optal  (cytosol)
   Genes: gene-AC1VVY_RS26755 and gene-AC1VVY_RS12175 and gene-AC1VVY_RS18390 and gene-AC1VVY_RS16810 and gene-AC1VVY_RS07795 and gene-AC1VVY_RS22240 and gene-AC1VVY_RS19225

Genes: gene-AC1VVY_RS24660, gene-AC1VVY_RS22005, gene-AC1VVY_RS22010, gene-AC1VVY_RS04635, gene-AC1VVY_RS22670, gene-AC1VVY_RS11835, gene-AC1VVY_RS24885, gene-AC1VVY_RS21990, gene-AC1VVY_RS15955, gene-AC1VVY_RS26755, gene-AC1VVY_RS12175, gene-AC1VVY_RS18390, gene-AC1VVY_RS16810, gene-AC1VVY_RS07795, gene-AC1VVY_RS22240, gene-AC1VVY_RS19225

Subsystem: Propanoate metabolism